A KEGG organism pathway
Organism: Aminobacter sp. MDW-2 (Prokaryotes > Bacteria > Alphaproteobacteria > Aminobacter)
Derived from the reference map by orthology, which does not show that the pathway is active here.
Only part of this genome's gene assignments is listed here.

[Reactions]
* Sulfate => Adenylyl sulfate. ATP + Sulfate <=> Diphosphate + Adenylyl sulfate (R00529, EC 2.7.7.4). Catalysed by bifunctional enzyme CysN/CysC: cysN (H5P29_24645); sulfate adenylyltransferase subunit 2: cysD (H5P29_24650).
* Adenylyl sulfate => 3'-Phosphoadenylyl sulfate. ATP + Adenylyl sulfate <=> ADP + 3'-Phosphoadenylyl sulfate (R00509, EC 2.7.1.25). Catalysed by bifunctional enzyme CysN/CysC: cysN.

The pathway described above: Sulfur cycle - Aminobacter sp. MDW-2
KEGG pathway amiw01320
Class: Pathway map
